Arginine and proline metabolism in Helicobacter pylori GAM83Bi
Subsystem of AGORA2 Helicobacter pylori GAM83Bi, a genome-scale metabolic model of Helicobacter pylori GAM83Bi, version 2.01. It holds 26 reactions and 32 genes.
Reactions are grouped by the subsystem they have in other AGORA2 strains.

- 1-Pyrroline-4-hydroxy-2-carboxylate + H2O + H+ <=> 2,5-Dioxopentanoate + Ammonium in the cytoplasm. 1-Pyrroline-4-hydroxy-2-carboxylate aminohydrolase (decyclizing) (EC 3.5.4.22), encoded by HMPREF1427_RS09305.
- 5-Deoxyadenosine + H2O => 5-deoxyribose + Adenine in the cytoplasm. 5-deoxyadenosine nuclosidase, no gene assigned.
- N(2)-acetyl-L-ornithine + Carbamoyl phosphate => N-Acetyl-L-citrulline + phosphate in the cytoplasm. N-acetylornithine carbamoyltransferase (EC 2.1.3.9), encoded by WP_001966525.1 or HMPREF1427_RS09890.
- S-Adenosyl-L-methionine + H+ => S-Adenosylmethioninamine + CO2 in the cytoplasm. Adenosylmethionine Decarboxylase (EC 4.1.1.50), no gene assigned.
- 4-Guanidinobutanamide + H2O => 4-Guanidinobutanoate + Ammonium in the cytoplasm. amidase (EC 3.5.1.4), encoded by HMPREF1427_RS06380.
- 4-Aminobutanoate + L-arginine <=> 4-Guanidinobutanoate + Ornithine in the cytoplasm. L-Arginine:glycine amidinotransferase, encoded by HMPREF1427_RS09250 or WP_001966379.1.
- 2-Oxoglutarate + Ornithine => L-Glutamate 5-semialdehyde + L-glutamate in the cytoplasm. ornithine transaminase (EC 2.6.1.13), no gene assigned.
- H2O + 2-Phenylacetamide => Ammonium + phenylacetate in the cytoplasm. amidase (EC 3.5.1.4), encoded by HMPREF1427_RS06380.
- Acetamide + H2O => Acetate + Ammonium in the cytoplasm. amidase (EC 3.5.1.4), encoded by HMPREF1427_RS06380.
- Acrylamide + H2O => acrylate + Ammonium in the cytoplasm. amidase (EC 3.5.1.4), encoded by HMPREF1427_RS06380.
- L-arginine + H+ => agmatinium(2+) + CO2 in the cytoplasm. arginine decarboxylase (EC 4.1.1.19), encoded by HMPREF1427_RS06040 or WP_001158585.1.
- agmatinium(2+) + H2O => N-Carbamoylputrescine + Ammonium in the cytoplasm. Agmantine deiminase (EC 3.5.3.12), encoded by HMPREF1427_RS03830.
- creatinine + H2O + H+ <=> N-Methylhydantoin + Ammonium in the cytoplasm. Creatinine iminohydrolase, encoded by HMPREF1427_RS05125 or WP_025451637.1 or HMPREF1427_RS05115.
- 2-Oxoglutarate + erythro-4-hydroxy-L-glutamate(1-) => 4-hydroxy-2-oxoglutarate(2-) + L-glutamate in the cytoplasm. L-Erythro-4-Hydroxyglutamate:2-Oxoglutarate Aminotransferase (EC 2.6.1.1), encoded by HMPREF1427_RS05720 or WP_001965478.1.
- 4-hydroxy-2-oxoglutarate(2-) <=> glyoxylate + Pyruvate in the cytoplasm. 2-dehydro-3-deoxy-phosphogluconate aldolase (EC 4.1.2.14), encoded by (HMPREF1427_RS02490 and HMPREF1427_RS02490) or HMPREF1427_RS02490.
- gamma-glutamyl-gamma-butyraldehyde + H2O + NADP+ <=> gamma-glutamyl-gamma aminobutyric acid + 2 H+ + NADPH in the cytoplasm. gamma-glutamyl-gamma aminobutyric acid dehydrogenase (EC 1.2.1.-), encoded by WP_001966315.1 or HMPREF1427_RS08895.
- gamma-glutamyl-gamma-butyraldehyde + H2O + NAD+ <=> gamma-glutamyl-gamma aminobutyric acid + 2 H+ + NADH in the cytoplasm. Gamma-glutamyl-gamma aminobutyric acid dehydrogenase, NAD (EC 1.2.1.-), encoded by WP_001966315.1 or HMPREF1427_RS08895.
- ATP + Reduced glutathione + Spermidine => ADP + Glutathionylspermidine + H+ + phosphate in the cytoplasm. Glutathionylspermidine synthetase (EC 6.3.1.8), encoded by WP_001965758.1.
- 5-Methylthioadenosine + H2O => 5-Methylthio-D-ribose + Adenine in the cytoplasm. methylthioadenosine nucleosidase (EC 3.2.2.16), no gene assigned.
- NADP+ + L-proline <=> 1-Pyrroline-5-carboxylate + 2 H+ + NADPH in the cytoplasm. L-ProlineNADP+ 5-oxidoreductase (EC 1.5.1.2), encoded by HMPREF1427_RS08745 or WP_001966271.1.
- NAD+ + L-proline => 1-Pyrroline-5-carboxylate + 2 H+ + NADH in the cytoplasm. L-ProlineNAD+ 5-Oxidoreductase (EC 1.5.1.2, 1.5.99.8), encoded by HMPREF1427_RS08745 or WP_001966271.1.
- FAD + L-proline => 1-Pyrroline-5-carboxylate + FADH2 + H+ in the cytoplasm. Proline Dehydrogenase (EC 1.5.-.-, 1.5.99.8), encoded by HMPREF1427_RS03865.
- trans-4-hydroxy-L-proline + FAD <=> L-1-Pyrroline-3-hydroxy-5-carboxylate + FADH2 + H+ in the cytoplasm. Proline dehydrogenase (trans-4-Hydroxy-L-proline) (EC 1.5.99.8), encoded by HMPREF1427_RS03865.
- Putrescine + Spermidine <=> trimethylenediaminium + Homospermidine in the cytoplasm. Spermidine:putrescine 4-aminobutyltransferase, encoded by WP_025451561.1.
- 2 Putrescine <=> Homospermidine + Ammonium in the cytoplasm. Putrescine:putrescine 4-aminobutyltransferase (ammonia-forming), encoded by WP_025451561.1.
- H2O + 2 H+ + Urea => CO2 + 2 Ammonium in the cytoplasm. urease (EC 3.5.1.5), encoded by (HMPREF1427_RS03955 and HMPREF1427_RS03955 and HMPREF1427_RS03950) or ((WP_001964986.1 or HMPREF1427_RS03930) and HMPREF1427_RS03925 and (HMPREF1427_RS03935 or WP_001964987.1) and (WP_000583025.1 or HMPREF1427_RS03940)) or HMPREF1427_RS04915.